L-tyrosine degradation IV (to 4-methylphenol) in an organism or community that the file does not name
Subsystem of GCA_002222615.2 (dienerlab/2026_strain_course), a genome-scale metabolic model of an organism or community that the file does not name. It holds 12 reactions and 2 genes.

reaction | equation | compartment | EC | gene rule | PMID
rxn11208_c0: methionine aminotransferase | L-Tyrosine + 4-methylthio 2-oxobutyrate ⇌ L-Methionine + p-hydroxyphenylpyruvate | cytosol | 2.6.1.1, 2.6.1.57, 2.6.1.5, 2.6.1.27 | CP022412_2_170 or CP022412_2_2498 | -
rxn05108_c0: 2-keto-4-methylthiobutyrate transamination | L-Glutamate + 4-methylthio 2-oxobutyrate ⇌ 2-Oxoglutarate + L-Methionine | cytosol | 2.6.1.1, 2.6.1.57, 2.6.1.27 | CP022412_2_170 or CP022412_2_2498 | -
rxn00260_c0: L-Aspartate:2-oxoglutarate aminotransferase | 2-Oxoglutarate + L-Aspartate ⇌ L-Glutamate + Oxaloacetate | cytosol | 2.6.1.1, 2.6.1.57, 2.6.1.27 | CP022412_2_170 or CP022412_2_2498 | -
rxn00483_c0: L-Tryptophan:2-oxoglutarate aminotransferase | 2-Oxoglutarate + L-Tryptophan ⇌ L-Glutamate + Indolepyruvate | cytosol | 2.6.1.1, 2.6.1.57, 2.6.1.27 | CP022412_2_170 or CP022412_2_2498 | -
rxn00493_c0: L-Phenylalanine:2-oxoglutarate aminotransferase | 2-Oxoglutarate + L-Phenylalanine ⇌ L-Glutamate + Phenylpyruvate | cytosol | 2.6.1.1, 2.6.1.57, 2.6.1.27 | CP022412_2_170 or CP022412_2_2498 | -
rxn00527_c0: L-Tyrosine:2-oxoglutarate aminotransferase | 2-Oxoglutarate + L-Tyrosine ⇌ L-Glutamate + p-hydroxyphenylpyruvate | cytosol | 2.6.1.1, 2.6.1.57, 2.6.1.27 | CP022412_2_170 or CP022412_2_2498 | -
rxn00647_c0: L-Cysteine:2-oxoglutarate aminotransferase | 2-Oxoglutarate + L-Cysteine ⇌ L-Glutamate + Mercaptopyruvate | cytosol | 2.6.1.1, 2.6.1.57, 2.6.1.27 | CP022412_2_170 or CP022412_2_2498 | -
rxn01757_c0: L-Cysteate:2-oxoglutarate aminotransferase | 2-Oxoglutarate + L-Cysteate ⇌ L-Glutamate + 3-Sulfopyruvate | cytosol | 2.6.1.1, 2.6.1.57, 2.6.1.27 | CP022412_2_170 or CP022412_2_2498 | -
rxn01906_c0: 3-Sulfino-L-alanine:2-oxoglutarate aminotransferase | 2-Oxoglutarate + 3-Sulfinoalanine ⇌ L-Glutamate + 3-Sulfinopyruvate | cytosol | 2.6.1.1, 2.6.1.57, 2.6.1.27 | CP022412_2_170 or CP022412_2_2498 | -
rxn01947_c0: 5-Hydroxy-L-tryptophan:2-oxoglutarate aminotransferase | 2-Oxoglutarate + 5-Hydroxy-L-tryptophan ⇌ L-Glutamate + 5-Hydroxyindolepyruvate | cytosol | 2.6.1.1, 2.6.1.57, 2.6.1.27 | CP022412_2_170 or CP022412_2_2498 | -
rxn15507_c0: L-erythro-4-Hydroxyglutamate:2-oxoglutarate aminotransferase | 2-Oxoglutarate + (2S,4R)-2-amino-4-hydroxypentanedioate ⇌ L-Glutamate + (2R)-2-hydroxy-4-oxopentanedioate | cytosol | 2.6.1.1, 2.6.1.57, 2.6.1.27 | CP022412_2_170 or CP022412_2_2498 | -
rxn01270_c0: L-arogenate:2-oxoglutarate aminotransferase | Oxaloacetate + Pretyrosine ⇌ L-Aspartate + Prephenate | cytosol | 2.6.1.1, 2.6.1.57, 2.6.1.27 | CP022412_2_170 or CP022412_2_2498 | -

Genes: CP022412_2_170, CP022412_2_2498